Cardiolipin Biosynthesis CL(22:6(4Z,7Z,10Z,13Z,16Z,19Z)/18:2(9Z,12Z)/18:1(9Z)/16:1(9Z)) (SMP0030200, PW031078)

Organism: Homo sapiens
Category: Metabolic

Reactions
1. NADH + Dihydroxyacetone phosphate + Hydrogen Ion => NAD + Glycerol 3-phosphate; catalysed by Glycerol-3-phosphate dehydrogenase [NAD(+)], cytoplasmic (GPD1)
2. Docosahexaenoyl-CoA + Glycerol 3-phosphate => Coenzyme A + LPA(22:6(4Z,7Z,10Z,13Z,16Z,19Z)/0:0); catalysed by Glycerol-3-phosphate acyltransferase 1, mitochondrial (GPAM)
3. Linoleoyl-CoA + LPA(22:6(4Z,7Z,10Z,13Z,16Z,19Z)/0:0) => Coenzyme A + PA(22:6(4Z,7Z,10Z,13Z,16Z,19Z)/18:2(9Z,12Z)); catalysed by 1-acyl-sn-glycerol-3-phosphate acyltransferase epsilon (AGPAT5)
4. Cytidine triphosphate + PA(22:6(4Z,7Z,10Z,13Z,16Z,19Z)/18:2(9Z,12Z)) => CDP-DG(22:6(4Z,7Z,10Z,13Z,16Z,19Z)/18:2(9Z,12Z)) + Pyrophosphate; catalysed by Phosphatidate cytidylyltransferase 2 (CDS2); EC 2.7.7.41
5. CDP-DG(22:6(4Z,7Z,10Z,13Z,16Z,19Z)/18:2(9Z,12Z)) + Glycerol 3-phosphate => Cytidine monophosphate + PGP(22:6(4Z,7Z,10Z,13Z,16Z,19Z)/18:2(9Z,12Z)); catalysed by CDP-diacylglycerol--glycerol-3-phosphate 3-phosphatidyltransferase, mitochondrial (PGS1); EC 2.7.8.5
6. Water + PGP(22:6(4Z,7Z,10Z,13Z,16Z,19Z)/18:2(9Z,12Z)) => Phosphate + PG(22:6(4Z,7Z,10Z,13Z,16Z,19Z)/18:2(9Z,12Z)); catalysed by Phosphatidylglycerophosphatase and protein-tyrosine phosphatase 1 (PTPMT1)
7. CDP-DG(18:1(9Z)/16:1(9Z)) + PG(22:6(4Z,7Z,10Z,13Z,16Z,19Z)/18:2(9Z,12Z)) => CL(22:6(4Z,7Z,10Z,13Z,16Z,19Z)/18:2(9Z,12Z)/18:1(9Z)/16:1(9Z)) + Cytidine monophosphate; catalysed by Cardiolipin synthase (CRLS1)

Linked pathways
Glycolysis via Dihydroxyacetone phosphate

Proteins
Phosphatidate cytidylyltransferase 2 (CDS2, O95674); Cardiolipin synthase (CRLS1, Q9UJA2); CDP-diacylglycerol--glycerol-3-phosphate 3-phosphatidyltransferase, mitochondrial (PGS1, Q32NB8); Glycerol-3-phosphate acyltransferase 1, mitochondrial (GPAM, Q9HCL2); Glycerol-3-phosphate dehydrogenase [NAD(+)], cytoplasmic (GPD1, P21695); Phosphatidylglycerophosphatase and protein-tyrosine phosphatase 1 (PTPMT1, Q8WUK0); 1-acyl-sn-glycerol-3-phosphate acyltransferase epsilon (AGPAT5, Q9NUQ2)

Metabolites
CDP-DG(18:1(9Z)/16:1(9Z)); CDP-DG(22:6(4Z,7Z,10Z,13Z,16Z,19Z)/18:2(9Z,12Z)); CL(22:6(4Z,7Z,10Z,13Z,16Z,19Z)/18:2(9Z,12Z)/18:1(9Z)/16:1(9Z)); Coenzyme A; Cytidine monophosphate; Cytidine triphosphate; Dihydroxyacetone phosphate; Docosahexaenoyl-CoA; Glycerol 3-phosphate; Hydrogen Ion; LPA(22:6(4Z,7Z,10Z,13Z,16Z,19Z)/0:0); Linoleoyl-CoA; NAD; NADH; PA(22:6(4Z,7Z,10Z,13Z,16Z,19Z)/18:2(9Z,12Z)); PG(22:6(4Z,7Z,10Z,13Z,16Z,19Z)/18:2(9Z,12Z)); PGP(22:6(4Z,7Z,10Z,13Z,16Z,19Z)/18:2(9Z,12Z)); Phosphate; Pyrophosphate; Water

Summary
Cardiolipin (CL) is an important component of the inner mitochondrial membrane where it constitutes about 20% of the total lipid composition. It is essential for the optimal function of numerous enzymes that are involved in mitochondrial energy metabolism. (Wikipedia) Cardiolipin biosynthesis occurs mainly in the mitochondria, but there also exists an alternative synthesis route for CDP-diacylglycerol that takes place in the endoplasmic reticulum. This second route may supplement this pathway. All membrane-localized enzymes are coloured dark green in the image. First, dihydroxyacetone phosphate (or glycerone phosphate) from glycolysis is used by the cytosolic enzyme glycerol-3-phosphate dehydrogenase [NAD(+)] to synthesize sn-glycerol 3-phosphate. Second, the mitochondrial outer membrane enzyme glycerol-3-phosphate acyltransferase esterifies an acyl-group to the sn-1 position of sn-glycerol 3-phosphate to form 1-acyl-sn-glycerol 3-phosphate (lysophosphatidic acid or LPA). Third, the enzyme 1-acyl-sn-glycerol-3-phosphate acyltransferase converts LPA into phosphatidic acid (PA or 1,2-diacyl-sn-glycerol 3-phosphate) by esterifying an acyl-group to the sn-2 position of the glycerol backbone. PA is then transferred to the inner mitochondrial membrane to continue cardiolipin synthesis. Fourth, magnesium-dependent phosphatidate cytidylyltransferase catalyzes the conversion of PA into CDP-diacylglycerol. Fifth, CDP-diacylglycerol--glycerol-3-phosphate 3-phosphatidyltransferase synthesizes phosphatidylglycerophosphate (PGP). Sixth, phosphatidylglycerophosphatase and protein-tyrosine phosphatase dephosphorylates PGP to form phosphatidylglycerol (PG). Last, cardiolipin synthase catalyzes the synthesis of cardiolipin by transferring a phosphatidyl group from a second CDP-diacylglycerol to PG. It requires a divalent metal cation cofactor.

References
PMID 16678169, PMID 21173190, PMID 22409430, PMID 18238778, PMID 16460752, PMID 24549054, PMID 7772607, PMID 14702039, PMID 17974005